One subsystem of gapfilled_cpd10516_c0 (C-CoMP-STC/GEM-mit1002), a genome-scale metabolic model of an organism or community that the file does not name: 11 reactions and 14 genes.
The model file names no subsystems; reactions are grouped by the subsystem or pathway that their identifiers have in BiGG, VMH, KEGG or MetaCyc, so a group may be only a fragment of its pathway.

1. (2S,3R)-3-hydroxybutane-1,2,3-tricarboxylate pyruvate-lyase (succinate-forming), EC 4.1.3.30
   Methylisocitrate <-> Pyruvate + Succinate  (cytosol)
   Genes: 3023

2. (S)-2-Methyl-3-oxopropanoyl-CoA:pyruvate carboxyltransferase, EC 2.1.3.1
   Pyruvate + D-methylmalonyl-CoA <-> Oxaloacetate + Propionyl-CoA  (cytosol)

3. propanoyl-CoA:oxaloacetate C-propanoyltransferase (thioester-hydrolysing, 1-carboxyethyl-forming), EC 2.3.3.5, 4.1.3.31
   H2O + Oxaloacetate + Propionyl-CoA -> CoA + H+ + 2-Methylcitrate  (cytosol)
   Genes: 3024

4. propanoyl-CoA:phosphate propanoyltransferase, EC 2.3.1.-, 2.3.1.222, 2.3.1.8
   Phosphate + Propionyl-CoA <-> CoA + Propionyl phosphate  (cytosol)
   Genes: 1421

5. ATP:propanoate phosphotransferase, EC 2.7.2.1, 2.7.2.15
   ATP + Propionate <-> ADP + Propionyl phosphate  (cytosol)

6. glycerone-phosphate phosphate-lyase (methylglyoxal-forming), EC 4.2.3.3
   Glycerone-phosphate -> Phosphate + 2-Oxopropanal  (cytosol)
   Genes: 458 or 1799

7. aldose reductase (methylglyoxal), EC 1.1.1.-
   NADPH + H+ + 2-Oxopropanal <-> NADP + Acetol  (cytosol)
   Genes: 2377

8. Propionyladenylate:CoA propionyltransferase, EC 6.2.1.1, 6.2.1.17
   CoA + Propionyladenylate -> AMP + H+ + Propionyl-CoA  (cytosol)
   Genes: 3404

9. Propanoate:CoA ligase (ADP-forming), EC 6.2.1.13
   ATP + CoA + Propionate -> ADP + Phosphate + Propionyl-CoA  (cytosol)
   Genes: 1410

10. (2S,3R)-3-Hydroxybutane-1,2,3-tricarboxylate hydro-lyase, EC 4.2.1.99
   Methylisocitrate <-> H2O + cis-2-Methylaconitate  (cytosol)
   Genes: 362

11. Propane-1,3-diol:NAD+ 1-oxidoreductase, EC 1.1.1.1, 1.1.1.202
   NADH + H+ + Propanal <-> NAD + Optal  (cytosol)
   Genes: 616 or 1394 or 3149 or 358 or 1446

Subsystem: Propanoate metabolism